Cardiolipin Biosynthesis CL(8:0/a-15:0/i-15:0/18:2(9Z,11Z)) (PW365112)

Organism: Homo sapiens
Category: Metabolic

Summary:
Cardiolipin (CL) is an important component of the inner mitochondrial membrane where it constitutes about 20% of the total lipid composition. It is essential for the optimal function of numerous enzymes that are involved in mitochondrial energy metabolism (Wikipedia). Cardiolipin biosynthesis occurs mainly in the mitochondria, but there also exists an alternative synthesis route for CDP-diacylglycerol that takes place in the endoplasmic reticulum. This second route may supplement this pathway. All membrane-localized enzymes are coloured dark green in the image. First, dihydroxyacetone phosphate (or glycerone phosphate) from glycolysis is used by the cytosolic enzyme glycerol-3-phosphate dehydrogenase [NAD(+)] to synthesize sn-glycerol 3-phosphate. Second, the mitochondrial outer membrane enzyme glycerol-3-phosphate acyltransferase esterifies an acyl-group to the sn-1 position of sn-glycerol 3-phosphate to form 1-acyl-sn-glycerol 3-phosphate (lysophosphatidic acid or LPA). Third, the enzyme 1-acyl-sn-glycerol-3-phosphate acyltransferase converts LPA into phosphatidic acid (PA or 1,2-diacyl-sn-glycerol 3-phosphate) by esterifying an acyl-group to the sn-2 position of the glycerol backbone. PA is then transferred to the inner mitochondrial membrane to continue cardiolipin synthesis. Fourth, magnesium-dependent phosphatidate cytidylyltransferase catalyzes the conversion of PA into CDP-diacylglycerol. Fifth, CDP-diacylglycerol--glycerol-3-phosphate 3-phosphatidyltransferase synthesizes phosphatidylglycerophosphate (PGP). Sixth, phosphatidylglycerophosphatase and protein-tyrosine phosphatase dephosphorylates PGP to form phosphatidylglycerol (PG). Last, cardiolipin synthase catalyzes the synthesis of cardiolipin by transferring a phosphatidyl group from a second CDP-diacylglycerol to PG. It requires a divalent metal cation cofactor.

Proteins:
Glycerol-3-phosphate dehydrogenase [NAD(+)], cytoplasmic (GPD1, P21695); 1-Acyl-sn-glycerol-3-phosphate acyltransferase epsilon (AGPAT5, Q9NUQ2); Phosphatidate cytidylyltransferase 2 (CDS2, O95674); CDP-diacylglycerol--glycerol-3-phosphate 3-phosphatidyltransferase, mitochondrial (PGS1, Q32NB8); Phosphatidylglycerophosphatase and protein-tyrosine phosphatase 1 (PTPMT1, Q8WUK0); Cardiolipin synthase (CRLS1, Q9UJA2); Glycerol-3-phosphate acyltransferase

Genes in the diagram:
GPAM

Metabolites:
Anteisopentadecanoyl-CoA; CDP-DG(i-15:0/18:2(9Z,11Z)); Coenzyme A; Cytidine monophosphate; Cytidine triphosphate; Dihydroxyacetone phosphate; Glycerol 3-phosphate; Hydrogen Ion; LysoPA(8:0/0:0); NAD; NADH; Octanoyl-CoA; PA(8:0/a-15:0); PG(16:0/16:0); Phosphate; Pyrophosphate; Water

Reactions among these elements:
1. Dihydroxyacetone phosphate + NADH => Glycerol 3-phosphate + NAD; catalysed by Glycerol-3-phosphate dehydrogenase [NAD(+)], cytoplasmic (GPD1)
2. Octanoyl-CoA + Glycerol 3-phosphate => Coenzyme A + LysoPA(8:0/0:0); catalysed by Glycerol-3-phosphate acyltransferase (GPAM)
3. LysoPA(8:0/0:0) + Anteisopentadecanoyl-CoA => Coenzyme A + PA(8:0/a-15:0); catalysed by 1-Acyl-sn-glycerol-3-phosphate acyltransferase epsilon

References:
PMID 16678169, PMID 21173190, PMID 22409430, PMID 18238778, PMID 16460752